Cardiolipin Biosynthesis CL(i-13:0/a-15:0/i-16:0/17:0) (SMP0364609)

Organism: Homo sapiens
Category: Metabolite Pathway / Metabolic

Reactions among these elements
1. Dihydroxyacetone phosphate + NADH => Glycerol 3-phosphate + NAD; catalyst: Glycerol-3-phosphate dehydrogenase [NAD(+)], cytoplasmic (GPD1)
2. Isotridecanoyl-CoA + Glycerol 3-phosphate => Coenzyme A + LysoPA(i-13:0/0:0); catalyst: Glycerol-3-phosphate acyltransferase (GPAM)
3. LysoPA(i-13:0/0:0) + Anteisopentadecanoyl-CoA => PA(i-13:0/a-15:0) + Coenzyme A; catalyst: 1-Acyl-sn-glycerol-3-phosphate acyltransferase epsilon (AGPAT5)
4. Cytidine triphosphate + PA(i-13:0/a-15:0) => Pyrophosphate + CDP-DG(i-13:0/a-15:0); catalyst: Phosphatidate cytidylyltransferase 2 (CDS2)
5. CDP-DG(i-13:0/a-15:0) + Glycerol 3-phosphate => PGP(i-13:0/a-15:0) + Cytidine monophosphate; catalyst: CDP-diacylglycerol--glycerol-3-phosphate 3-phosphatidyltransferase, mitochondrial (PGS1)

Proteins
Glycerol-3-phosphate dehydrogenase [NAD(+)], cytoplasmic (GPD1, P21695); 1-Acyl-sn-glycerol-3-phosphate acyltransferase epsilon (AGPAT5, Q9NUQ2); Phosphatidate cytidylyltransferase 2 (CDS2, O95674); CDP-diacylglycerol--glycerol-3-phosphate 3-phosphatidyltransferase, mitochondrial (PGS1, Q32NB8); Phosphatidylglycerophosphatase and protein-tyrosine phosphatase 1 (PTPMT1, Q8WUK0); Cardiolipin synthase (CRLS1, Q9UJA2); Glycerol-3-phosphate acyltransferase

Genes in the diagram
GPAM

Metabolites
Anteisopentadecanoyl-CoA; CDP-DG(i-13:0/a-15:0); Coenzyme A; Cytidine monophosphate; Cytidine triphosphate; Dihydroxyacetone phosphate; Glycerol 3-phosphate; Hydrogen Ion; Isotridecanoyl-CoA; LysoPA(i-13:0/0:0); NAD; NADH; PA(i-13:0/a-15:0); PG(16:0/16:0); PGP(i-13:0/a-15:0); Phosphate; Pyrophosphate; Water

Summary
Cardiolipin (CL) is an important component of the inner mitochondrial membrane where it constitutes about 20% of the total lipid composition. It is essential for the optimal function of numerous enzymes that are involved in mitochondrial energy metabolism (Wikipedia). Cardiolipin biosynthesis occurs mainly in the mitochondria, but there also exists an alternative synthesis route for CDP-diacylglycerol that takes place in the endoplasmic reticulum. This second route may supplement this pathway. All membrane-localized enzymes are coloured dark green in the image. First, dihydroxyacetone phosphate (or glycerone phosphate) from glycolysis is used by the cytosolic enzyme glycerol-3-phosphate dehydrogenase [NAD(+)] to synthesize sn-glycerol 3-phosphate. Second, the mitochondrial outer membrane enzyme glycerol-3-phosphate acyltransferase esterifies an acyl-group to the sn-1 position of sn-glycerol 3-phosphate to form 1-acyl-sn-glycerol 3-phosphate (lysophosphatidic acid or LPA). Third, the enzyme 1-acyl-sn-glycerol-3-phosphate acyltransferase converts LPA into phosphatidic acid (PA or 1,2-diacyl-sn-glycerol 3-phosphate) by esterifying an acyl-group to the sn-2 position of the glycerol backbone. PA is then transferred to the inner mitochondrial membrane to continue cardiolipin synthesis. Fourth, magnesium-dependent phosphatidate cytidylyltransferase catalyzes the conversion of PA into CDP-diacylglycerol. Fifth, CDP-diacylglycerol--glycerol-3-phosphate 3-phosphatidyltransferase synthesizes phosphatidylglycerophosphate (PGP). Sixth, phosphatidylglycerophosphatase and protein-tyrosine phosphatase dephosphorylates PGP to form phosphatidylglycerol (PG). Last, cardiolipin synthase catalyzes the synthesis of cardiolipin by transferring a phosphatidyl group from a second CDP-diacylglycerol to PG. It requires a divalent metal cation cofactor.

References
PMID 16678169, PMID 21173190, PMID 22409430, PMID 16460752, PMID 24549054, PMID 7772607, PMID 14702039, PMID 17974005